One subsystem of iMC1010v2 (hscotthinton/COBRA-Matlab_Metabolic_Modeling_Course), a genome-scale metabolic model of Escherichia coli str. K-12 substr. MG1655: 8 reactions and 10 genes.

1. Sulfate adenyltransferase, EC 2.7.7.4
   ATP + GTP + H2O + Sulfate -> Adenosine 5'-phosphosulfate + GDP + Phosphate + Diphosphate  (cytosol)
   Genes: cysN [b2751] and cysD [b2752]
   Evidence: PMID 10320361

2. adenylyl-sulfate kinase, EC 2.7.1.25
   Adenosine 5'-phosphosulfate + ATP -> ADP + H+ + 3'-Phosphoadenylyl sulfate  (cytosol)
   Genes: cysC [b2750]
   Note: LOCUS:b2750#ABBREVIATION:cysC#ECNUMBERS:2.7.1.25#

3. phosphoadenylyl-sulfate reductase (thioredoxin), EC 1.8.4.8
   3'-Phosphoadenylyl sulfate + Reduced thioredoxin -> 2 H+ + Adenosine 3',5'-bisphosphate + Sulfite + Oxidized thioredoxin  (cytosol)
   Genes: cysH [b2762]
   Note: Previous EC 1.8.99.4. Now EC 1.8.4.8

4. 3',5'-bisphosphate nucleotidase, EC 3.1.3.7
   H2O + Adenosine 3',5'-bisphosphate -> AMP + Phosphate  (cytosol)

5. sulfite reductase (NADPH2), EC 1.8.2.2
   3 H2O + Hydrogen sulfide + 3 NADP+ <-> 5 H+ + 3 NADPH + Sulfite  (cytosol)
   Genes: cysJ [b2764] and cysI [b2763]
   Note: JLR- EC number is 1.8.1.2?

6. serine O-acetyltransferase, EC 2.3.1.30
   Acetyl-CoA + L-Serine <-> O-Acetyl-L-serine + CoA  (cytosol)
   Genes: cysE [b3607]
   Note: LOCUS:b3607#ABBREVIATION:cysE#ECNUMBERS:2.3.1.30#

7. cysteine synthase, EC 2.5.1.47, 2.5.1.65
   O-Acetyl-L-serine + Hydrogen sulfide -> Acetate + L-Cysteine + H+  (cytosol)
   Genes: (cysK [b2414]) or (cysM [b2421])
   Note: EC changed to 2.5.1.47 from 4.2.99.8

8. Cysteine Desulfhydrase, EC 4.1.99.1
   L-Cysteine + H2O -> Hydrogen sulfide + Ammonium + Pyruvate  (cytosol)
   Genes: tnaA [b3708]
   Note: JLR- also acts on L-tryptophan and L-serine
EC 4.4.1.1

Genes: cysC, tnaA, cysK, cysM, cysH, cysN, cysD, cysE, cysJ, cysI

Subsystem: Cysteine Metabolism